16bestgem Thalassiosira pseudonana, a genome-scale metabolic model of Thalassiosira pseudonana: subsystems with one or two reactions (part 3 of 8)

L-valine degradation II
- L-valine + 2-oxoglutarate <-> L-glutamate + 3-methyl-2-oxobutanoate in the cytosol. branched-chain amino acid aminotransferase, encoded by (THAPSDRAFT_35186) or (THAPSDRAFT_33194) or (THAPSDRAFT_20816 and THAPSDRAFT_260934) or (THAPSDRAFT_21813).

L-alanine biosynthesis I
- L-valine + 2-oxoglutarate <-> L-glutamate + 3-methyl-2-oxobutanoate in the cytosol. branched-chain amino acid aminotransferase, encoded by (THAPSDRAFT_35186) or (THAPSDRAFT_33194) or (THAPSDRAFT_20816 and THAPSDRAFT_260934) or (THAPSDRAFT_21813).

3-chlorocatechol degradation II (ortho)
- cis-dienelactone + H2O -> 2-maleylacetate + H+ in the cytosol. 4-Carboxymethylenebut-2-en-4-olide lactonohydrolase, encoded by THAPSDRAFT_24878.

4-chlorocatechol degradation
- cis-dienelactone + H2O -> 2-maleylacetate + H+ in the cytosol. 4-Carboxymethylenebut-2-en-4-olide lactonohydrolase, encoded by THAPSDRAFT_24878.

carnosine biosynthesis
- β-alanine + L-histidine + ATP -> H+ + carnosine + ADP + phosphate in the cytosol. L-histidine:beta-alanine ligase (ADP-forming), encoded by (THAPSDRAFT_263480) or (THAPSDRAFT_20580) or (THAPSDRAFT_14727 and THAPSDRAFT_263480).

superoxide radicals degradation
- 2 hydrogen peroxide -> 2 H2O + dioxygen in the cytosol. peroxidase/catalase, encoded by (THAPSDRAFT_23847 and THAPSDRAFT_1412) or (THAPSDRAFT_11615).
- 2 superoxide + 2 H+ -> hydrogen peroxide + dioxygen in the cytosol. mitochondrial manganese superoxide dismutase, encoded by (THAPSDRAFT_32874) or (THAPS_263062 and THAPS_263061) or (THAPSDRAFT_40713) or (THAPSDRAFT_264364) or (THAPSDRAFT_17582).

methanol oxidation to formaldehyde IV
- 2 hydrogen peroxide -> 2 H2O + dioxygen in the cytosol. peroxidase/catalase, encoded by (THAPSDRAFT_23847 and THAPSDRAFT_1412) or (THAPSDRAFT_11615).

CDP-diacylglycerol biosynthesis II
- CTP + a phosphatidate + H+ -> a CDP-diacylglycerol + diphosphate in the cytosol. phosphatidate cytidylyltransferase, encoded by (THAPSDRAFT_19058) or (THAPSDRAFT_14364) or (THAPSDRAFT_30747) or (THAPSDRAFT_30747 and THAPSDRAFT_263499) or (THAPSDRAFT_22177) or (THAPSDRAFT_42226 and THAPSDRAFT_26403).

CDP-diacylglycerol biosynthesis III
- CTP + a phosphatidate + H+ -> a CDP-diacylglycerol + diphosphate in the cytosol. phosphatidate cytidylyltransferase, encoded by (THAPSDRAFT_19058) or (THAPSDRAFT_14364) or (THAPSDRAFT_30747) or (THAPSDRAFT_30747 and THAPSDRAFT_263499) or (THAPSDRAFT_22177) or (THAPSDRAFT_42226 and THAPSDRAFT_26403).

CMP phosphorylation
- ATP + CMP <-> ADP + CDP in the cytosol. probable cytidylate kinase, encoded by (THAPSDRAFT_18076 and THAPSDRAFT_18662) or (THAPSDRAFT_18796) or (THAPSDRAFT_2946) or (THAPSDRAFT_17880).
- ATP + CDP -> ADP + CTP in the cytosol. nucleoside diphosphate kinase, encoded by (THAPSDRAFT_261771) or (THAPSDRAFT_2946) or (THAPSDRAFT_370) or (THAPSDRAFT_6290) or (THAPSDRAFT_3779) or (THAPSDRAFT_31091) or (THAPSDRAFT_268807) or (THAPSDRAFT_12070) or (THAPSDRAFT_28487) or (THAPSDRAFT_12070 and THAPSDRAFT_6290) or (THAPSDRAFT_370 and THAPSDRAFT_268807) or (THAPSDRAFT_2386) or (THAPSDRAFT_18796) or (THAPSDRAFT_18076 and THAPSDRAFT_18662) or (THAPSDRAFT_9511).

cellulose biosynthesis
- UDP-α-D-glucose + cellulose -> cellulose + UDP in the cytosol. CELLULOSE-SYNTHASE-UDP-FORMING-RXN, encoded by THAPS_7145.

bacilysin biosynthesis
- chorismate <-> prephenate in the cytosol. chorismate mutase-like protein, encoded by THAPSDRAFT_27564.

salinosporamide A biosynthesis
- chorismate <-> prephenate in the cytosol. chorismate mutase-like protein, encoded by THAPSDRAFT_27564.

citrate degradation
- a citryl-holo [citrate lyase acyl-carrier protein] -> oxaloacetate + an acetyl-holo [citrate lyase acyl-carrier protein] + H+ in the cytosol. (3S)-citryl-CoA oxaloacetate-lyase, encoded by THAPSDRAFT_263344.

coenzyme B/coenzyme M regeneration I (methanophenazine-dependent)
- an oxidized factor 420 + H2 -> a reduced factor 420 in the cytosol. 8-hydroxy-5-deazaflavin-reducing hydrogenase, encoded by THAPSDRAFT_14482.

creatine-phosphate biosynthesis
- creatine + ATP <-> H+ + Nω-phosphocreatine + ADP in the cytosol. ATP:creatine N-phosphotransferase, encoded by (THAPSDRAFT_9921 and THAPSDRAFT_263946) or (THAPSDRAFT_263946) or (THAPSDRAFT_9921).

PWY-8028
- (3S)-2,3-epoxy-2,3-dihydrosqualene -> cycloartenol in the cytosol. cycloartenol synthase;-2,3-epoxysqualene mutase-like protein, encoded by THAPSDRAFT_277.

mangrove triterpenoid biosynthesis
- (3S)-2,3-epoxy-2,3-dihydrosqualene -> cycloartenol in the cytosol. cycloartenol synthase;-2,3-epoxysqualene mutase-like protein, encoded by THAPSDRAFT_277.

taurine biosynthesis I
- H+ + L-cysteate -> taurine + CO2 in the cytosol. 3-Sulfoalanine carboxy-lyase, encoded by THAPSDRAFT_14772.
- H+ + 3-sulfino-L-alanine -> hypotaurine + CO2 in the cytosol. 3-Sulfino-L-alanine carboxy-lyase, encoded by THAPSDRAFT_14772.

pyrimidine ribonucleosides salvage III
- cytosine + H2O + H+ -> uracil + ammonium in the cytosol. Cytosine aminohydrolase, encoded by THAPSDRAFT_34714 and THAPSDRAFT_268551.

pyrimidine nucleobases salvage II
- cytosine + H2O + H+ -> uracil + ammonium in the cytosol. Cytosine aminohydrolase, encoded by THAPSDRAFT_34714 and THAPSDRAFT_268551.

pyrimidine ribonucleosides salvage I
- cytidine + ATP -> CMP + ADP + H+ in the cytosol. ATP:cytidine 5'-phosphotransferase, encoded by (THAPSDRAFT_2946) or (THAPSDRAFT_41166) or (THAPSDRAFT_4376) or (THAPSDRAFT_32684).
- uridine + ATP -> H+ + UMP + ADP in the cytosol. ATP:uridine 5'-phosphotransferase, encoded by (THAPSDRAFT_4376) or (THAPSDRAFT_41166) or (THAPSDRAFT_32684) or (THAPSDRAFT_2946).

arsenite oxidation I (respiratory)
- 8 H+ [cytosol] + dioxygen [cytosol] + 4 a reduced c-type cytochrome [extracellular] -> 4 H+ [extracellular] + 2 H2O [cytosol] + 4 an oxidized c-type cytochrome [extracellular]. CYTOCHROME-C-OXIDASE-RXN, encoded by (THAPSDRAFT_11756) or (THAPSDRAFT_31113) or (THAPSDRAFT_35982) or (THAPSDRAFT_23960).

arsenite to oxygen electron transfer (via azurin)
- 8 H+ [cytosol] + dioxygen [cytosol] + 4 a reduced c-type cytochrome [extracellular] -> 4 H+ [extracellular] + 2 H2O [cytosol] + 4 an oxidized c-type cytochrome [extracellular]. CYTOCHROME-C-OXIDASE-RXN, encoded by (THAPSDRAFT_11756) or (THAPSDRAFT_31113) or (THAPSDRAFT_35982) or (THAPSDRAFT_23960).

dehydro-D-arabinono-1,4-lactone biosynthesis
- D-arabinofuranose + NAD+ -> H+ + NADH + D-arabinono-1,4-lactone in the cytosol. D-arabinose 1-dehydrogenase, encoded by THAPSDRAFT_16612.

methylglyoxal degradation VI
- (R)-lactate + 2 an oxidized c-type cytochrome -> pyruvate + 2 a reduced c-type cytochrome + 2 H+ in the cytosol. (R)-lactate:ferricytochrome-c 2-oxidoreductase, encoded by (THAPSDRAFT_35764) or (THAPSDRAFT_42965) or (THAPSDRAFT_8254).

2'-deoxy-alpha-D-ribose 1-phosphate degradation
- 2-deoxy-α-D-ribose 1-phosphate <-> 2-deoxy-D-ribose 5-phosphate in the cytosol. D-deoxyribose 1,5-phosphomutase, encoded by THAPS_263111.

D-arabinose degradation II
- D-ribulose + ATP -> H+ + ADP + D-ribulose 5-phosphate in the cytosol. ATP:D-ribulose 5-phosphotransferase, encoded by THAPSDRAFT_36494.

D-arabinose degradation V
- D-ribulose + ATP -> H+ + ADP + D-ribulose 5-phosphate in the cytosol. ATP:D-ribulose 5-phosphotransferase, encoded by THAPSDRAFT_36494.

ribitol degradation
- ribitol + NAD+ <-> D-ribulose + NADH + H+ in the cytosol. Ribitol:NAD+ 2-oxidoreductase, encoded by THAPSDRAFT_3928.
- D-ribulose + ATP -> H+ + ADP + D-ribulose 5-phosphate in the cytosol. ATP:D-ribulose 5-phosphotransferase, encoded by THAPSDRAFT_36494.

xylitol degradation
- xylitol + NAD+ <-> H+ + D-xylulose + NADH in the cytosol. Xylitol:NAD+ 2-oxidoreductase (D-xylulose-forming), encoded by THAPSDRAFT_1394.
- D-xylulose + ATP -> H+ + D-xylulose 5-phosphate + ADP in the cytosol. ATP:D-xylulose 5-phosphotransferase, encoded by THAPSDRAFT_260789.

purine deoxyribonucleosides salvage
- ATP + dADP -> ADP + dATP in the cytosol. nucleoside diphosphate kinase, encoded by (THAPSDRAFT_268807) or (THAPSDRAFT_3779) or (THAPSDRAFT_28487) or (THAPSDRAFT_6290) or (THAPSDRAFT_31091) or (THAPSDRAFT_261771) or (THAPSDRAFT_2946) or (THAPSDRAFT_370) or (THAPSDRAFT_12070) or (THAPSDRAFT_370 and THAPSDRAFT_268807) or (THAPSDRAFT_12070 and THAPSDRAFT_6290) or (THAPSDRAFT_2386) or (THAPSDRAFT_18796) or (THAPSDRAFT_18076 and THAPSDRAFT_18662) or (THAPSDRAFT_9511).
- ATP + dGDP -> ADP + dGTP in the cytosol. nucleoside diphosphate kinase, encoded by (THAPSDRAFT_6290) or (THAPSDRAFT_12070) or (THAPSDRAFT_31091) or (THAPSDRAFT_261771) or (THAPSDRAFT_2946) or (THAPSDRAFT_3779) or (THAPSDRAFT_28487) or (THAPSDRAFT_268807) or (THAPSDRAFT_18796) or (THAPSDRAFT_18076 and THAPSDRAFT_18662) or (THAPSDRAFT_370) or (THAPSDRAFT_9511) or (THAPSDRAFT_370 and THAPSDRAFT_268807) or (THAPSDRAFT_12070 and THAPSDRAFT_6290) or (THAPSDRAFT_2386).

biotin biosynthesis from 8-amino-7-oxononanoate I
- S-adenosyl-L-methionine + (8S)-8-amino-7-oxononanoate <-> (7R,8S)-diaminononanoate + S-adenosyl-4-methylsulfanyl-2-oxobutanoate in the cytosol. Adenosylmethionine--8-amino-7-oxononanoate aminotransferase, encoded by (THAPSDRAFT_260757) or (THAPSDRAFT_27083) or (THAPSDRAFT_36979) or (THAPSDRAFT_260744) or (THAPSDRAFT_261087).
- (7R,8S)-diaminononanoate + CO2 + ATP -> dethiobiotin + phosphate + ADP + 3 H+ in the cytosol. 7,8-Diaminononanoate:carbon-dioxide cyclo-ligase, encoded by (THAPSDRAFT_260757) or (THAPSDRAFT_36979) or (THAPSDRAFT_27083).

D-arabinose degradation I
- D-ribulose 1-phosphate -> glycolaldehyde + glycerone phosphate in the cytosol. DARABALDOL-RXN, encoded by (THAPSDRAFT_261924) or (THAPSDRAFT_16605).

hypusine biosynthesis
- an [eIF5A-precursor]-deoxyhypusine + dioxygen + a reduced two electron carrier -> an [eIF5A]-hypusine + H2O + an oxidized electron carrier in the cytosol. deoxyhypusine dioxygenase, encoded by (THAPSDRAFT_31438) or (THAPSDRAFT_22627) or (THAPSDRAFT_29327).

biotin biosynthesis from 8-amino-7-oxononanoate II
- (7R,8S)-diaminononanoate + CO2 + ATP -> dethiobiotin + phosphate + ADP + 3 H+ in the cytosol. 7,8-Diaminononanoate:carbon-dioxide cyclo-ligase, encoded by (THAPSDRAFT_260757) or (THAPSDRAFT_36979) or (THAPSDRAFT_27083).

guanosine deoxyribonucleotides de novo biosynthesis I
- GDP + a reduced thioredoxin -> dGDP + an oxidized thioredoxin + H2O in the cytosol. ribonucleotide reductase large chain subunit, encoded by (THAPSDRAFT_33670) or (THAPSDRAFT_268807) or (THAPSDRAFT_8522 and THAPSDRAFT_32555) or (THAPSDRAFT_370) or (THAPSDRAFT_33019) or (THAPSDRAFT_370 and THAPSDRAFT_268807) or (THAPSDRAFT_31447).
- ATP + dGDP -> ADP + dGTP in the cytosol. nucleoside diphosphate kinase, encoded by (THAPSDRAFT_6290) or (THAPSDRAFT_12070) or (THAPSDRAFT_31091) or (THAPSDRAFT_261771) or (THAPSDRAFT_2946) or (THAPSDRAFT_3779) or (THAPSDRAFT_28487) or (THAPSDRAFT_268807) or (THAPSDRAFT_18796) or (THAPSDRAFT_18076 and THAPSDRAFT_18662) or (THAPSDRAFT_370) or (THAPSDRAFT_9511) or (THAPSDRAFT_370 and THAPSDRAFT_268807) or (THAPSDRAFT_12070 and THAPSDRAFT_6290) or (THAPSDRAFT_2386).

1,4-dichlorobenzene degradation
- 2-chloro-trans-dienelactone + H2O -> 2-chloromaleylacetate + H+ in the cytosol. DIENELACHYDRO-RXN, encoded by THAPSDRAFT_24878.

leucopelargonidin and leucocyanidin biosynthesis
- (+)-dihydrokaempferol + NADPH + H+ -> (2R,3S,4S)-leucopelargonidin + NADP+ in the cytosol. cis-3,4-leucopelargonidin:NADP+ 4-oxidoreductase, encoded by THAPSDRAFT_8349.
- (+)-taxifolin + NADPH + 2 H+ -> (2R,3S,4S)-leucocyanidin + NADP+ in the cytosol. leucocyanidin:NADP+ 4-oxidoreductase, encoded by THAPSDRAFT_8349.

uracil degradation I (reductive)
- H2O + 5,6-dihydrouracil <-> H+ + 3-ureidopropanoate in the cytosol. 5,6-Dihydrouracil amidohydrolase, encoded by THAPSDRAFT_20086.

vancomycin resistance I
- (R)-lactate + NAD+ <-> pyruvate + NADH + H+ in the cytosol. D-lactate dehydrogenase, encoded by (THAPSDRAFT_35764) or (THAPSDRAFT_33104) or (THAPSDRAFT_268453) or (THAPSDRAFT_31069) or (THAPSDRAFT_35871) or (THAPSDRAFT_42965).

PWY-8274
- (R)-lactate + NAD+ <-> pyruvate + NADH + H+ in the cytosol. D-lactate dehydrogenase, encoded by (THAPSDRAFT_35764) or (THAPSDRAFT_33104) or (THAPSDRAFT_268453) or (THAPSDRAFT_31069) or (THAPSDRAFT_35871) or (THAPSDRAFT_42965).

demethylmenaquinol-8 biosynthesis I
- all-trans-octaprenyl diphosphate + 1,4-dihydroxy-2-naphthoate + H+ -> demethylmenaquinol-8 + diphosphate + CO2 in the cytosol. 1,4-dihydroxy-2-naphthoate octaprenyltransferase, encoded by THAPSDRAFT_37495.

dolichol and dolichyl phosphate biosynthesis
- a dolichol + CTP -> a dolichyl phosphate + CDP + H+ in the cytosol. dolichol kinase, encoded by THAPSDRAFT_263701.

dTDP-L-daunosamine biosynthesis
- dTDP-α-D-glucose -> dTDP-4-dehydro-6-deoxy-α-D-glucopyranose + H2O in the cytosol. dtdp-glucose 4,6-dehydratase, encoded by (THAPSDRAFT_41045) or (THAPSDRAFT_40788) or (THAPSDRAFT_33316 and THAPSDRAFT_269320) or (THAPSDRAFT_41548).
- dTDP-4-dehydro-6-deoxy-α-D-glucopyranose -> dTDP-4-dehydro-β-L-rhamnose in the cytosol. dTDP-4-dehydro-6-deoxy-D-glucose 3,5-epimerase, encoded by THAPSDRAFT_40788.

dTDP-4-O-demethyl-beta-L-noviose biosynthesis
- dTDP-α-D-glucose -> dTDP-4-dehydro-6-deoxy-α-D-glucopyranose + H2O in the cytosol. dtdp-glucose 4,6-dehydratase, encoded by (THAPSDRAFT_41045) or (THAPSDRAFT_40788) or (THAPSDRAFT_33316 and THAPSDRAFT_269320) or (THAPSDRAFT_41548).
- dTDP-4-dehydro-6-deoxy-α-D-glucopyranose -> dTDP-4-dehydro-β-L-rhamnose in the cytosol. dTDP-4-dehydro-6-deoxy-D-glucose 3,5-epimerase, encoded by THAPSDRAFT_40788.

dTDP-L-olivose biosynthesis
- dTDP-α-D-glucose -> dTDP-4-dehydro-6-deoxy-α-D-glucopyranose + H2O in the cytosol. dtdp-glucose 4,6-dehydratase, encoded by (THAPSDRAFT_41045) or (THAPSDRAFT_40788) or (THAPSDRAFT_33316 and THAPSDRAFT_269320) or (THAPSDRAFT_41548).

dTDP-D-beta-fucofuranose biosynthesis
- dTDP-α-D-glucose -> dTDP-4-dehydro-6-deoxy-α-D-glucopyranose + H2O in the cytosol. dtdp-glucose 4,6-dehydratase, encoded by (THAPSDRAFT_41045) or (THAPSDRAFT_40788) or (THAPSDRAFT_33316 and THAPSDRAFT_269320) or (THAPSDRAFT_41548).

dTDP-D-ravidosamine and dTDP-4-acetyl-D-ravidosamine biosynthesis
- dTDP-α-D-glucose -> dTDP-4-dehydro-6-deoxy-α-D-glucopyranose + H2O in the cytosol. dtdp-glucose 4,6-dehydratase, encoded by (THAPSDRAFT_41045) or (THAPSDRAFT_40788) or (THAPSDRAFT_33316 and THAPSDRAFT_269320) or (THAPSDRAFT_41548).

dTDP-3-acetamido-3,6-dideoxy-alpha-D-glucose biosynthesis
- dTDP-α-D-glucose -> dTDP-4-dehydro-6-deoxy-α-D-glucopyranose + H2O in the cytosol. dtdp-glucose 4,6-dehydratase, encoded by (THAPSDRAFT_41045) or (THAPSDRAFT_40788) or (THAPSDRAFT_33316 and THAPSDRAFT_269320) or (THAPSDRAFT_41548).

dTDP-3-acetamido-alpha-D-fucose biosynthesis
- dTDP-α-D-glucose -> dTDP-4-dehydro-6-deoxy-α-D-glucopyranose + H2O in the cytosol. dtdp-glucose 4,6-dehydratase, encoded by (THAPSDRAFT_41045) or (THAPSDRAFT_40788) or (THAPSDRAFT_33316 and THAPSDRAFT_269320) or (THAPSDRAFT_41548).

dTDP-N-acetylthomosamine biosynthesis
- dTDP-α-D-glucose -> dTDP-4-dehydro-6-deoxy-α-D-glucopyranose + H2O in the cytosol. dtdp-glucose 4,6-dehydratase, encoded by (THAPSDRAFT_41045) or (THAPSDRAFT_40788) or (THAPSDRAFT_33316 and THAPSDRAFT_269320) or (THAPSDRAFT_41548).

dTDP-D-desosamine biosynthesis
- dTDP-α-D-glucose -> dTDP-4-dehydro-6-deoxy-α-D-glucopyranose + H2O in the cytosol. dtdp-glucose 4,6-dehydratase, encoded by (THAPSDRAFT_41045) or (THAPSDRAFT_40788) or (THAPSDRAFT_33316 and THAPSDRAFT_269320) or (THAPSDRAFT_41548).

dTDP-D-olivose, dTDP-D-oliose and dTDP-D-mycarose biosynthesis
- dTDP-α-D-glucose -> dTDP-4-dehydro-6-deoxy-α-D-glucopyranose + H2O in the cytosol. dtdp-glucose 4,6-dehydratase, encoded by (THAPSDRAFT_41045) or (THAPSDRAFT_40788) or (THAPSDRAFT_33316 and THAPSDRAFT_269320) or (THAPSDRAFT_41548).

dTDP-L-megosamine biosynthesis
- dTDP-α-D-glucose -> dTDP-4-dehydro-6-deoxy-α-D-glucopyranose + H2O in the cytosol. dtdp-glucose 4,6-dehydratase, encoded by (THAPSDRAFT_41045) or (THAPSDRAFT_40788) or (THAPSDRAFT_33316 and THAPSDRAFT_269320) or (THAPSDRAFT_41548).

dTDP-6-deoxy-alpha-D-allose biosynthesis
- dTDP-α-D-glucose -> dTDP-4-dehydro-6-deoxy-α-D-glucopyranose + H2O in the cytosol. dtdp-glucose 4,6-dehydratase, encoded by (THAPSDRAFT_41045) or (THAPSDRAFT_40788) or (THAPSDRAFT_33316 and THAPSDRAFT_269320) or (THAPSDRAFT_41548).

dTDP-D-forosamine biosynthesis
- dTDP-α-D-glucose -> dTDP-4-dehydro-6-deoxy-α-D-glucopyranose + H2O in the cytosol. dtdp-glucose 4,6-dehydratase, encoded by (THAPSDRAFT_41045) or (THAPSDRAFT_40788) or (THAPSDRAFT_33316 and THAPSDRAFT_269320) or (THAPSDRAFT_41548).

dTDP-alpha-D-mycaminose biosynthesis
- dTDP-α-D-glucose -> dTDP-4-dehydro-6-deoxy-α-D-glucopyranose + H2O in the cytosol. dtdp-glucose 4,6-dehydratase, encoded by (THAPSDRAFT_41045) or (THAPSDRAFT_40788) or (THAPSDRAFT_33316 and THAPSDRAFT_269320) or (THAPSDRAFT_41548).

dTDP-beta-L-digitoxose biosynthesis
- dTDP-α-D-glucose -> dTDP-4-dehydro-6-deoxy-α-D-glucopyranose + H2O in the cytosol. dtdp-glucose 4,6-dehydratase, encoded by (THAPSDRAFT_41045) or (THAPSDRAFT_40788) or (THAPSDRAFT_33316 and THAPSDRAFT_269320) or (THAPSDRAFT_41548).

dTDP-L-mycarose biosynthesis
- dTDP-α-D-glucose -> dTDP-4-dehydro-6-deoxy-α-D-glucopyranose + H2O in the cytosol. dtdp-glucose 4,6-dehydratase, encoded by (THAPSDRAFT_41045) or (THAPSDRAFT_40788) or (THAPSDRAFT_33316 and THAPSDRAFT_269320) or (THAPSDRAFT_41548).

dTDP-beta-L-4-epi-vancosamine biosynthesis
- dTDP-α-D-glucose -> dTDP-4-dehydro-6-deoxy-α-D-glucopyranose + H2O in the cytosol. dtdp-glucose 4,6-dehydratase, encoded by (THAPSDRAFT_41045) or (THAPSDRAFT_40788) or (THAPSDRAFT_33316 and THAPSDRAFT_269320) or (THAPSDRAFT_41548).

dTDP-N-acetylviosamine biosynthesis
- dTDP-α-D-glucose -> dTDP-4-dehydro-6-deoxy-α-D-glucopyranose + H2O in the cytosol. dtdp-glucose 4,6-dehydratase, encoded by (THAPSDRAFT_41045) or (THAPSDRAFT_40788) or (THAPSDRAFT_33316 and THAPSDRAFT_269320) or (THAPSDRAFT_41548).

pyrimidine deoxyribonucleotides dephosphorylation
- dUTP + H2O -> H+ + dUMP + diphosphate in the cytosol. probable dUTP pyrophosphatase, encoded by (THAPSDRAFT_261769) or (THAPSDRAFT_262593) or (THAPSDRAFT_1165) or (THAPSDRAFT_39255) or (THAPS_23577) or (THAPSDRAFT_7445) or (THAPSDRAFT_35916) or (THAPSDRAFT_262704) or (THAPSDRAFT_28317) or (THAPSDRAFT_25810) or (THAPSDRAFT_262204) or (THAPSDRAFT_261492) or (THAPSDRAFT_283) or (THAPSDRAFT_30871 and THAPSDRAFT_1165 and THAPSDRAFT_261492) or (THAPSDRAFT_18351) or (THAPSDRAFT_10081) or (THAPSDRAFT_bd211) or (THAPSDRAFT_268943).

thiazole component of thiamine diphosphate biosynthesis II
- H+ + pyruvate + D-glyceraldehyde 3-phosphate -> 1-deoxy-D-xylulose 5-phosphate + CO2 in the cytosol. 1-Deoxy-D-xylulose-5-phosphate pyruvate-lyase (carboxylating), encoded by (THAPS_270312) or (THAPSDRAFT_21175).
- a thiocarboxylated-[ThiS sulfur-carrier protein] + 1-deoxy-D-xylulose 5-phosphate + 2-iminoacetate -> 2-[(2R,5Z)-2-carboxy-4-methylthiazol-5(2H)-ylidene]ethyl phosphate + 2 H2O + a [ThiS sulfur-carrier protein] in the cytosol. thiazole synthase, encoded by THAPSDRAFT_bd1620.

fatty acid beta-oxidation III (unsaturated, odd number)
- a (3Z)-alk-3-enoyl-CoA <-> a (2E)-2-enoyl-CoA in the cytosol. 3,2-TRANS-ENOYL-COA isomerase, encoded by (THAPSDRAFT_261982) or (THAPSDRAFT_268835) or (THAPSDRAFT_268338).

unsaturated, even numbered fatty acid beta-oxidation
- a (2E)-2-enoyl-CoA + H2O -> a 2,3,4-saturated (3S)-3-hydroxyacyl-CoA in the cytosol. (3S)-3-hydroxyacyl-CoA hydro-lyase, encoded by (THAPSDRAFT_34511) or (THAPSDRAFT_3627) or (THAPSDRAFT_26365) or (THAPSDRAFT_261905) or (THAPS_269199 and THAPSDRAFT_34511) or (THAPSDRAFT_268835) or (THAPS_269199) or (THAPSDRAFT_32944) or (THAPSDRAFT_268338) or (THAPSDRAFT_263931) or (THAPSDRAFT_974) or (THAPSDRAFT_11332).

estradiol biosynthesis I (via estrone)
- 17β-estradiol + NADP+ <-> estrone + NADPH + H+ in the cytosol. Estradiol-17beta:NAD+ 17-oxidoreductase, encoded by (THAPS_263178) or (THAPSDRAFT_22650) or (THAPSDRAFT_40021).

polyphosphate metabolism
- long chain polyphosphate + H2O -> long chain polyphosphate + phosphate in the cytosol. Polyphosphate phosphohydrolase, encoded by (THAPSDRAFT_22150 and THAPSDRAFT_24568) or (THAPSDRAFT_24793).
- ATP + long chain polyphosphate <-> ADP + long chain polyphosphate in the cytosol. inorganic polyphosphate/ATP-NAD kinase, encoded by (THAPSDRAFT_43150 and THAPSDRAFT_34498 and THAPS_38190) or (THAPSDRAFT_269504) or (THAPSDRAFT_34851).

flavin biosynthesis IV (mammalian)
- ATP + riboflavin -> FMN + ADP + H+ in the cytosol. riboflavin kinase/FAD synthetase, encoded by (THAPSDRAFT_5175) or (THAPSDRAFT_269490 and THAPSDRAFT_5175) or (THAPSDRAFT_24082) or (THAPSDRAFT_269490).
- FMN + ATP + H+ <-> FAD + diphosphate in the cytosol. riboflavin kinase/FAD synthetase, encoded by (THAPSDRAFT_31599) or (THAPSDRAFT_269490 and THAPSDRAFT_5175) or (THAPSDRAFT_5175).

fusicoccin A biosynthesis
- (2E,6E)-farnesyl diphosphate + 3-methylbut-3-en-1-yl diphosphate -> geranylgeranyl diphosphate + diphosphate in the cytosol. geranylgeranyl pyrophosphate synthetase, encoded by (THAPSDRAFT_268577) or (THAPSDRAFT_15142) or (THAPSDRAFT_264607) or (THAPSDRAFT_268480) or (THAPSDRAFT_268488 and THAPSDRAFT_31266) or (THAPSDRAFT_264430) or (THAPSDRAFT_31266) or (THAPSDRAFT_22768) or (THAPSDRAFT_31929).

ophiobolin F biosynthesis
- (2E,6E)-farnesyl diphosphate + 3-methylbut-3-en-1-yl diphosphate -> geranylgeranyl diphosphate + diphosphate in the cytosol. geranylgeranyl pyrophosphate synthetase, encoded by (THAPSDRAFT_268577) or (THAPSDRAFT_15142) or (THAPSDRAFT_264607) or (THAPSDRAFT_268480) or (THAPSDRAFT_268488 and THAPSDRAFT_31266) or (THAPSDRAFT_264430) or (THAPSDRAFT_31266) or (THAPSDRAFT_22768) or (THAPSDRAFT_31929).

methyl phomopsenoate biosynthesis
- geranyl diphosphate + 3-methylbut-3-en-1-yl diphosphate -> (2E,6E)-farnesyl diphosphate + diphosphate in the cytosol. probable farnesyl pyrophosphate synthetase, encoded by (THAPSDRAFT_268480) or (THAPSDRAFT_30105) or (THAPSDRAFT_22768) or (THAPSDRAFT_264430).
- (2E,6E)-farnesyl diphosphate + 3-methylbut-3-en-1-yl diphosphate -> geranylgeranyl diphosphate + diphosphate in the cytosol. geranylgeranyl pyrophosphate synthetase, encoded by (THAPSDRAFT_268577) or (THAPSDRAFT_15142) or (THAPSDRAFT_264607) or (THAPSDRAFT_268480) or (THAPSDRAFT_268488 and THAPSDRAFT_31266) or (THAPSDRAFT_264430) or (THAPSDRAFT_31266) or (THAPSDRAFT_22768) or (THAPSDRAFT_31929).

geranylgeranyl diphosphate biosynthesis
- (2E,6E)-farnesyl diphosphate + 3-methylbut-3-en-1-yl diphosphate -> geranylgeranyl diphosphate + diphosphate in the cytosol. geranylgeranyl pyrophosphate synthetase, encoded by (THAPSDRAFT_268577) or (THAPSDRAFT_15142) or (THAPSDRAFT_264607) or (THAPSDRAFT_268480) or (THAPSDRAFT_268488 and THAPSDRAFT_31266) or (THAPSDRAFT_264430) or (THAPSDRAFT_31266) or (THAPSDRAFT_22768) or (THAPSDRAFT_31929).

brassicicene C biosynthesis
- (2E,6E)-farnesyl diphosphate + 3-methylbut-3-en-1-yl diphosphate -> geranylgeranyl diphosphate + diphosphate in the cytosol. geranylgeranyl pyrophosphate synthetase, encoded by (THAPSDRAFT_268577) or (THAPSDRAFT_15142) or (THAPSDRAFT_264607) or (THAPSDRAFT_268480) or (THAPSDRAFT_268488 and THAPSDRAFT_31266) or (THAPSDRAFT_264430) or (THAPSDRAFT_31266) or (THAPSDRAFT_22768) or (THAPSDRAFT_31929).

paspaline biosynthesis
- (2E,6E)-farnesyl diphosphate + 3-methylbut-3-en-1-yl diphosphate -> geranylgeranyl diphosphate + diphosphate in the cytosol. geranylgeranyl pyrophosphate synthetase, encoded by (THAPSDRAFT_268577) or (THAPSDRAFT_15142) or (THAPSDRAFT_264607) or (THAPSDRAFT_268480) or (THAPSDRAFT_268488 and THAPSDRAFT_31266) or (THAPSDRAFT_264430) or (THAPSDRAFT_31266) or (THAPSDRAFT_22768) or (THAPSDRAFT_31929).

plaunotol biosynthesis
- (2E,6E)-farnesyl diphosphate + 3-methylbut-3-en-1-yl diphosphate -> geranylgeranyl diphosphate + diphosphate in the cytosol. geranylgeranyl pyrophosphate synthetase, encoded by (THAPSDRAFT_268577) or (THAPSDRAFT_15142) or (THAPSDRAFT_264607) or (THAPSDRAFT_268480) or (THAPSDRAFT_268488 and THAPSDRAFT_31266) or (THAPSDRAFT_264430) or (THAPSDRAFT_31266) or (THAPSDRAFT_22768) or (THAPSDRAFT_31929).

nitrate reduction VI (assimilatory)
- nitrite + 6 a reduced ferredoxin [iron-sulfur] cluster + 8 H+ -> ammonium + 2 H2O + 6 an oxidized ferredoxin [iron-sulfur] cluster in the cytosol. nitrite reductase-ferredoxin dependent, encoded by (THAPSDRAFT_262125) or (THAPSDRAFT_264361 and THAPSDRAFT_261756).

nitrate reduction II (assimilatory)
- H+ + nitrate + NADH -> nitrite + H2O + NAD+ in the cytosol. NADH:nitrate oxidoreductase, encoded by (THAPSDRAFT_38543) or (THAPSDRAFT_25299) or (THAPSDRAFT_30887).
- nitrite + 6 a reduced ferredoxin [iron-sulfur] cluster + 8 H+ -> ammonium + 2 H2O + 6 an oxidized ferredoxin [iron-sulfur] cluster in the cytosol. nitrite reductase-ferredoxin dependent, encoded by (THAPSDRAFT_262125) or (THAPSDRAFT_264361 and THAPSDRAFT_261756).

iron reduction and absorption
- 2 a siderophore-bound Fe(III) + NADH -> 2 a siderophore-bound Fe(II) + NAD+ + H+ in the cytosol. NADH:Fe2+ oxidoreductase, encoded by (THAPSDRAFT_260785 and THAPSDRAFT_261641) or (THAPSDRAFT_25813).

cyanide detoxification II
- formamide + H2O -> formate + ammonium in the cytosol. Formamide amidohydrolase, encoded by THAPSDRAFT_22473.

trans, trans-farnesyl diphosphate biosynthesis
- prenyl diphosphate + 3-methylbut-3-en-1-yl diphosphate -> geranyl diphosphate + diphosphate in the cytosol. probable farnesyl pyrophosphate synthetase, encoded by (THAPSDRAFT_31266) or (THAPSDRAFT_264430) or (THAPSDRAFT_30105) or (THAPSDRAFT_268859) or (THAPSDRAFT_264607) or (THAPSDRAFT_262762) or (THAPSDRAFT_22768) or (THAPSDRAFT_268480) or (THAPSDRAFT_40801) or (THAPSDRAFT_15142) or (THAPSDRAFT_36738) or (THAPSDRAFT_42828) or (THAPSDRAFT_268577) or (THAPSDRAFT_32774) or (THAPSDRAFT_31929) or (THAPSDRAFT_40801 and THAPSDRAFT_31929) or (THAPSDRAFT_268488 and THAPSDRAFT_31266) or (THAPSDRAFT_2415) or (THAPSDRAFT_10140) or (THAPSDRAFT_5585) or (THAPSDRAFT_263902) or (THAPSDRAFT_4940) or (THAPSDRAFT_4748).
- geranyl diphosphate + 3-methylbut-3-en-1-yl diphosphate -> (2E,6E)-farnesyl diphosphate + diphosphate in the cytosol. probable farnesyl pyrophosphate synthetase, encoded by (THAPSDRAFT_268480) or (THAPSDRAFT_30105) or (THAPSDRAFT_22768) or (THAPSDRAFT_264430).

mannitol cycle
- β-D-fructofuranose + ATP -> H+ + β-D-fructofuranose 6-phosphate + ADP in the cytosol. fructokinase, encoded by (THAPSDRAFT_263374) or (THAPSDRAFT_263566) or (THAPSDRAFT_25229) or (THAPSDRAFT_16304).

sucrose degradation I (sucrose phosphotransferase)
- β-D-fructofuranose + ATP -> H+ + β-D-fructofuranose 6-phosphate + ADP in the cytosol. fructokinase, encoded by (THAPSDRAFT_263374) or (THAPSDRAFT_263566) or (THAPSDRAFT_25229) or (THAPSDRAFT_16304).

D-sorbitol degradation I
- β-D-fructofuranose + ATP -> H+ + β-D-fructofuranose 6-phosphate + ADP in the cytosol. fructokinase, encoded by (THAPSDRAFT_263374) or (THAPSDRAFT_263566) or (THAPSDRAFT_25229) or (THAPSDRAFT_16304).
- D-sorbitol + NAD+ <-> keto-D-fructose + NADH + H+ in the cytosol. D-sorbitol 2-dehydrogenase, encoded by THAPSDRAFT_1394.

sucrose degradation VII (sucrose 3-dehydrogenase)
- β-D-fructofuranose + ATP -> H+ + β-D-fructofuranose 6-phosphate + ADP in the cytosol. fructokinase, encoded by (THAPSDRAFT_263374) or (THAPSDRAFT_263566) or (THAPSDRAFT_25229) or (THAPSDRAFT_16304).

lactate biosynthesis (archaea)
- L-fuculose 1-phosphate -> (S)-lactaldehyde + glycerone phosphate in the cytosol. L-Fuculose-1-phosphate lactaldehyde-lyase, encoded by (THAPSDRAFT_261924) or (THAPSDRAFT_16605).

fucose degradation
- L-fuculose 1-phosphate -> (S)-lactaldehyde + glycerone phosphate in the cytosol. L-Fuculose-1-phosphate lactaldehyde-lyase, encoded by (THAPSDRAFT_261924) or (THAPSDRAFT_16605).

4-aminobutanoate degradation II
- 4-aminobutanoate + 2-oxoglutarate <-> L-glutamate + succinate semialdehyde in the cytosol. 4-Aminobutanoate:2-oxoglutarate aminotransferase, encoded by THAPSDRAFT_2775.
- succinate semialdehyde + NADP+ + H2O -> succinate + NADPH + 2 H+ in the cytosol. Succinate-semialdehyde:NADP+ oxidoreductase, encoded by THAPSDRAFT_268262.

4-aminobutanoate degradation I
- 4-aminobutanoate + 2-oxoglutarate <-> L-glutamate + succinate semialdehyde in the cytosol. 4-Aminobutanoate:2-oxoglutarate aminotransferase, encoded by THAPSDRAFT_2775.
- succinate semialdehyde + H2O + NAD+ -> succinate + NADH + 2 H+ in the cytosol. Succinate-semialdehyde:NAD+ oxidoreductase, encoded by THAPSDRAFT_268262.

4-aminobutanoate degradation III
- 4-aminobutanoate + 2-oxoglutarate <-> L-glutamate + succinate semialdehyde in the cytosol. 4-Aminobutanoate:2-oxoglutarate aminotransferase, encoded by THAPSDRAFT_2775.
- succinate semialdehyde + NAD(P)+ + H2O -> NAD(P)H + succinate + 2 H+ in the cytosol. Succinate-semialdehyde:NAD+ oxidoreductase, encoded by THAPSDRAFT_268262.

D-galactonate degradation
- D-galactonate -> H2O + 2-dehydro-3-deoxy-D-galactonate in the cytosol. D-Galactonate hydro-lyase, encoded by THAPSDRAFT_32882.

L-ascorbate biosynthesis VII (plants, D-galacturonate pathway)
- L-galactono-1,4-lactone + 2 an oxidized c-type cytochrome -> L-ascorbate + 2 a reduced c-type cytochrome + 3 H+ in the cytosol. probable glactonolatone dehydrogenase, encoded by (THAPSDRAFT_268544) or (THAPSDRAFT_264364).

lacto-series glycosphingolipids biosynthesis
- a lactotetraosylceramide + GDP-β-L-fucose -> a III2-α-fucosyllactotetraosylceramide + GDP + H+ in the cytosol. GDP fucose-lactose fucosyltransferase, encoded by THAPSDRAFT_4660.
- UDP-α-D-galactose + a β-D-glucosyl-N-acylsphingosine -> a lactosylceramide + H+ + UDP in the cytosol. 1-4 galactosyltransferase, encoded by THAPSDRAFT_262632.

pectin degradation II
- a homogalacturonan + H2O -> a homogalacturonan + D-galactopyranuronate in the cytosol. Poly(1,4-alpha-D-galacturonate) galacturonohydrolase, encoded by THAPSDRAFT_5692.

O-antigen building blocks biosynthesis (E. coli)
- UDP-α-D-galactose <-> UDP-α-D-galactofuranose in the cytosol. UDP galactopyranose mutase, encoded by THAPSDRAFT_780.

mycolyl-arabinogalactan-peptidoglycan complex biosynthesis
- UDP-α-D-glucose <-> UDP-α-D-galactose in the cytosol. dual function enzyme: UDP-glucose 4-epimerase, encoded by (THAPS_35532) or (THAPSDRAFT_40675) or (THAPSDRAFT_40675 and THAPS_35532) or (THAPSDRAFT_41548).
- UDP-α-D-galactose <-> UDP-α-D-galactofuranose in the cytosol. UDP galactopyranose mutase, encoded by THAPSDRAFT_780.

UDP-alpha-D-galactofuranose biosynthesis
- UDP-α-D-galactose <-> UDP-α-D-galactofuranose in the cytosol. UDP galactopyranose mutase, encoded by THAPSDRAFT_780.

superpathway of UDP-glucose-derived O-antigen building blocks biosynthesis
- UDP-α-D-glucose <-> UDP-α-D-galactose in the cytosol. dual function enzyme: UDP-glucose 4-epimerase, encoded by (THAPS_35532) or (THAPSDRAFT_40675) or (THAPSDRAFT_40675 and THAPS_35532) or (THAPSDRAFT_41548).
- UDP-α-D-galactose <-> UDP-α-D-galactofuranose in the cytosol. UDP galactopyranose mutase, encoded by THAPSDRAFT_780.

tetrahydrofolate salvage from 5,10-methenyltetrahydrofolate
- a 5,10-methenyltetrahydrofolate + H2O <-> an N10-formyltetrahydrofolate + H+ in the cytosol. 5, 10-methylenetetrahydrofolate dehydrogenase, encoded by (THAPSDRAFT_34399) or (THAPSDRAFT_2846) or (THAPSDRAFT_33000) or (THAPSDRAFT_1057) or (THAPSDRAFT_24746).
- an N10-formyltetrahydrofolate + N1-(5-phospho-β-D-ribosyl)glycinamide <-> a tetrahydrofolate + N2-formyl-N1-(5-phospho-β-D-ribosyl)glycinamide + H+ in the cytosol. 10-Formyltetrahydrofolate:5'-phosphoribosylglycinamide, encoded by THAPSDRAFT_20580.

GDP-D-rhamnose biosynthesis
- GDP-α-D-mannose -> GDP-4-dehydro-α-D-rhamnose + H2O in the cytosol. gdp-d-mannose 4,6-dehydratase, encoded by THAPSDRAFT_40586.
- GDP-4-dehydro-α-D-rhamnose + NAD(P)H + H+ -> GDP-α-D-rhamnose + NAD(P)+ in the cytosol. GDP-6-deoxy-D-mannose:NAD+ 4-oxidoreductase, encoded by THAPSDRAFT_26470.

GDP-6-deoxy-D-talose biosynthesis
- GDP-α-D-mannose -> GDP-4-dehydro-α-D-rhamnose + H2O in the cytosol. gdp-d-mannose 4,6-dehydratase, encoded by THAPSDRAFT_40586.
- GDP-4-dehydro-α-D-rhamnose + NAD(P)H + H+ -> GDP-6-deoxy-α-D-talose + NAD(P)+ in the cytosol. GDP-6-deoxy-D-talose:NAD+ 4-oxidoreductase, encoded by THAPSDRAFT_26470.

alginate biosynthesis II (bacterial)
- GDP-α-D-mannose + 2 NAD+ + H2O -> 3 H+ + GDP-α-D-mannuronate + 2 NADH in the cytosol. GDP-D-mannose:NAD+ 6-oxidoreductase, encoded by THAPSDRAFT_31317.

alginate biosynthesis I (algal)
- GDP-α-D-mannose + 2 NAD+ + H2O -> 3 H+ + GDP-α-D-mannuronate + 2 NADH in the cytosol. GDP-D-mannose:NAD+ 6-oxidoreductase, encoded by THAPSDRAFT_31317.

GDP-L-colitose biosynthesis
- GDP-α-D-mannose -> GDP-4-dehydro-α-D-rhamnose + H2O in the cytosol. gdp-d-mannose 4,6-dehydratase, encoded by THAPSDRAFT_40586.

GDP-D-perosamine biosynthesis
- GDP-α-D-mannose -> GDP-4-dehydro-α-D-rhamnose + H2O in the cytosol. gdp-d-mannose 4,6-dehydratase, encoded by THAPSDRAFT_40586.

GDP-mycosamine biosynthesis
- GDP-α-D-mannose -> GDP-4-dehydro-α-D-rhamnose + H2O in the cytosol. gdp-d-mannose 4,6-dehydratase, encoded by THAPSDRAFT_40586.

GDP-L-fucose biosynthesis I (from GDP-D-mannose)
- GDP-α-D-mannose -> GDP-4-dehydro-α-D-rhamnose + H2O in the cytosol. gdp-d-mannose 4,6-dehydratase, encoded by THAPSDRAFT_40586.

GDP-N-formyl-alpha-D-perosamine biosynthesis
- GDP-α-D-mannose -> GDP-4-dehydro-α-D-rhamnose + H2O in the cytosol. gdp-d-mannose 4,6-dehydratase, encoded by THAPSDRAFT_40586.

PWY-8225
- GDP-α-D-mannose -> GDP-4-dehydro-α-D-rhamnose + H2O in the cytosol. gdp-d-mannose 4,6-dehydratase, encoded by THAPSDRAFT_40586.

2-O-alpha-mannosyl-D-glycerate degradation
- D-glycerate + ATP -> H+ + 2-phospho-D-glycerate + ADP in the cytosol. glycerate kinase, encoded by THAPSDRAFT_261750.

D-galactarate degradation I
- D-glycerate + ATP -> H+ + 2-phospho-D-glycerate + ADP in the cytosol. glycerate kinase, encoded by THAPSDRAFT_261750.

glycolate and glyoxylate degradation I
- D-glycerate + ATP -> H+ + 2-phospho-D-glycerate + ADP in the cytosol. glycerate kinase, encoded by THAPSDRAFT_261750.
- an oxidized electron carrier + glycolate -> a reduced two electron carrier + glyoxylate in the cytosol. Glycolate dehydrogenase, encoded by THAPSDRAFT_35764.

D-glucarate degradation I
- D-glycerate + ATP -> H+ + 2-phospho-D-glycerate + ADP in the cytosol. glycerate kinase, encoded by THAPSDRAFT_261750.

UDP-alpha-D-glucose biosynthesis I
- UTP + α-D-glucopyranose 1-phosphate + H+ <-> diphosphate + UDP-α-D-glucose in the cytosol. UTP:alpha-D-glucose-1-phosphate uridylyltransferase, encoded by (THAPSDRAFT_262059) or (THAPSDRAFT_13482) or (THAPSDRAFT_36631) or (THAPSDRAFT_42326) or (THAPSDRAFT_42326 and THAPSDRAFT_13482) or (THAPSDRAFT_268621).
- α-D-glucopyranose 1-phosphate <-> D-glucopyranose 6-phosphate in the cytosol. phosphoglucomutase, encoded by (THAPSDRAFT_260958) or (THAPSDRAFT_270348) or (THAPSDRAFT_268621) or (THAPS_35231) or (THAPSDRAFT_262059) or (THAPS_263111) or (THAPSDRAFT_25753).

trehalose degradation IV
- D-glucopyranose + ATP -> D-glucopyranose 6-phosphate + ADP + H+ in the cytosol. glucokinase, encoded by (THAPSDRAFT_268372) or (THAPSDRAFT_261320) or (THAPSDRAFT_263566) or (THAPSDRAFT_263374).

trehalose degradation I (low osmolarity)
- D-glucopyranose + ATP -> D-glucopyranose 6-phosphate + ADP + H+ in the cytosol. glucokinase, encoded by (THAPSDRAFT_268372) or (THAPSDRAFT_261320) or (THAPSDRAFT_263566) or (THAPSDRAFT_263374).

trehalose degradation II (cytosolic)
- D-glucopyranose + ATP -> D-glucopyranose 6-phosphate + ADP + H+ in the cytosol. glucokinase, encoded by (THAPSDRAFT_268372) or (THAPSDRAFT_261320) or (THAPSDRAFT_263566) or (THAPSDRAFT_263374).
- α,α-trehalose + H2O -> β-D-glucopyranose + α-D-glucopyranose in the cytosol. alpha,alpha-trehalase, encoded by (THAPSDRAFT_264365) or (THAPSDRAFT_32782).

GDP-glucose biosynthesis
- D-glucopyranose + ATP -> D-glucopyranose 6-phosphate + ADP + H+ in the cytosol. glucokinase, encoded by (THAPSDRAFT_268372) or (THAPSDRAFT_261320) or (THAPSDRAFT_263566) or (THAPSDRAFT_263374).
- α-D-glucopyranose 1-phosphate <-> D-glucopyranose 6-phosphate in the cytosol. phosphoglucomutase, encoded by (THAPSDRAFT_260958) or (THAPSDRAFT_270348) or (THAPSDRAFT_268621) or (THAPS_35231) or (THAPSDRAFT_262059) or (THAPS_263111) or (THAPSDRAFT_25753).

glycogen degradation II
- D-glucopyranose + ATP -> D-glucopyranose 6-phosphate + ADP + H+ in the cytosol. glucokinase, encoded by (THAPSDRAFT_268372) or (THAPSDRAFT_261320) or (THAPSDRAFT_263566) or (THAPSDRAFT_263374).
- α-D-glucopyranose 1-phosphate <-> D-glucopyranose 6-phosphate in the cytosol. phosphoglucomutase, encoded by (THAPSDRAFT_260958) or (THAPSDRAFT_270348) or (THAPSDRAFT_268621) or (THAPS_35231) or (THAPSDRAFT_262059) or (THAPS_263111) or (THAPSDRAFT_25753).

trehalose degradation V
- D-glucopyranose + ATP -> D-glucopyranose 6-phosphate + ADP + H+ in the cytosol. glucokinase, encoded by (THAPSDRAFT_268372) or (THAPSDRAFT_261320) or (THAPSDRAFT_263566) or (THAPSDRAFT_263374).
- α-D-glucopyranose 1-phosphate <-> D-glucopyranose 6-phosphate in the cytosol. phosphoglucomutase, encoded by (THAPSDRAFT_260958) or (THAPSDRAFT_270348) or (THAPSDRAFT_268621) or (THAPS_35231) or (THAPSDRAFT_262059) or (THAPS_263111) or (THAPSDRAFT_25753).